One subsystem of 105219.63 (emmamglass/ProbioticsAndWomensHealth), a genome-scale metabolic model of Ralstonia mannitolilytica: 5 reactions and 6 genes.
The model file names no subsystems; reactions are grouped by the subsystem or pathway that their identifiers have in BiGG, VMH, KEGG or MetaCyc, so a group may be only a fragment of its pathway.
The model names genes by KEGG entries, such as cai:Caci_3493. These are probably homologs, not this organism's own genes.

reaction | equation | compartment | EC | gene rule | PMID
(R)-Prunasin beta-D-glucohydrolase | H2O + (R)-Prunasin <-> Mandelonitrile + ALPHA-D-GLUCOSE | cytosol | 3.2.1.118 | cai:Caci_3493 or lxy:O159_27230 or now:GBF35_11770 | -
amygdalin beta-glucosidase | (R)-Prunasin + ALPHA-D-GLUCOSE <-> (R)-Amygdalin + H2O | cytosol | 3.2.1.117 | cai:Caci_3493 or lxy:O159_27230 or now:GBF35_11770 | -
alpha-Aminopropiononitrile aminohydrolase | alpha-Aminopropiononitrile + 2 H2O + H+ <-> NH3 + D-Alanine | cytosol | 3.5.5.1 | dar:Daro_3329 | -
gamma-Amino-gamma-cyanobutanoate aminohydrolase | 4-Amino-4-cyanobutanoic acid + 2 H2O <-> NH3 + D-Glutamate | cytosol | 3.5.5.1 | dar:Daro_3329 | -
(5-Glutamyl)-peptide:amino-acid 5-glutamyltransferase | L-3-Cyanoalanine + L-Glutamate <-> gamma-Glutamyl-beta-cyanoalanine + H2O | cytosol | 2.3.2.2 | rmn:TK49_15705 or amd:AMED_0106 | -

Subsystem: Cyanoamino acid metabolism